benzimidazolyl adenosylcobamide biosynthesis from adenosylcobinamide-GDP in Flagellimonas algicola
Subsystem of Allomuricauda_algicola (AuReMe/HoloInteract), a genome-scale metabolic model of Flagellimonas algicola. It holds 3 reactions and 3 genes.

1. nicotinate-nucleotide--dimethylbenzimidazole phosphoribosyltransferase (RXN-19298)
   β-nicotinate D-ribonucleotide + benzimidazole -> benzimidazole ribotide phosphate + nicotinate + H+  (cytosol)
   Genes: FGG15_RS04925

2. adenosylcobinamide-GDP ribazoletransferase (RXN-19302)
   adenosylcobinamide-GDP + benzimidazole ribotide phosphate -> Coα-[α-(benzimidazolyl)]-Coβ-adenosylcobamide 5'-phosphate + GMP + H+  (cytosol)
   Genes: FGG15_RS04930

3. alpha-ribazole phosphatase (RXN-19326)
   Coα-[α-(benzimidazolyl)]-Coβ-adenosylcobamide 5'-phosphate + H2O -> Coα-[α-(benzimidazolyl)]-Coβ-adenosylcobamide + phosphate  (cytosol)
   Genes: FGG15_RS04935

Genes: FGG15_RS04925, FGG15_RS04930, FGG15_RS04935